Pyruvate metabolism in Streptococcus agalactiae BSU92
Subsystem of AGORA2 Streptococcus agalactiae BSU92, a genome-scale metabolic model of Streptococcus agalactiae BSU92, version 2.01. It holds 23 reactions and 38 genes.

1. aldehyde dehydrogenase (aminoacetaldehyde, nad[c]), EC 1.2.1.3
   Aminoacetaldehyde + H2O + NAD+ <=> Glycine + 2 H+ + NADH  (cytosol)
   Genes: WP_000323650.1

2. acetate kinase, EC 2.7.2.1
   Acetate + ATP <=> Acetyl phosphate + ADP  (cytosol)
   Genes: SAG0108_RS119045 or WP_000047534.1

3. phosphotransacetylase, EC 2.3.1.8
   Acetyl-CoA + phosphate <=> Acetyl phosphate + CoA  (cytosol)
   Genes: WP_032455382.1 or SAG0108_RS111875

4. acetoin dehydrogenase, EC 1.1.1.5
   (R)-Acetoin + NAD+ => Diacetyl + H+ + NADH  (cytosol)
   Genes: SAG0108_RS120585

5. (R)-Acetoin racemase
   (R)-Acetoin <=> (S)-Acetoin  (cytosol)
   Genes: SAG0108_RS113935 or WP_000106178.1 or SAG0108_RS113735

6. alcohol dehydrogenase (glycerol), EC 1.1.1.1
   D-Glyceraldehyde + H+ + NADH <=> Glycerol + NAD+  (cytosol)
   Genes: SAG0108_RS118500 or SAG0108_RS119995 or QOR44_RS07990 or SAG0108_RS118505

7. S lactate acetaldehyde lyase formate forming
   L-lactate => Acetaldehyde + Formate  (cytosol)
   Genes: SAG0108_RS117440

8. acetaldehyde dehydrogenase (acetylating), EC 1.2.1.10
   Acetaldehyde + CoA + NAD+ <=> Acetyl-CoA + H+ + NADH  (cytosol)
   Genes: SAG0108_RS118505

9. Acetyl-CoA:carbon-dioxide ligase (ADP-forming), EC 6.4.1.2
   Acetyl-CoA + Carboxybiotin-carboxyl-carrier protein => Holocarboxylase (biotin covalent bound to Lys residue of apoC) + Malonyl-CoA  (cytosol)
   Genes: SAG0108_RS116705 and SAG0108_RS116700

10. L-Lactate dehydrogenase, irreversible
   2 Ferricytochrome c + L-lactate => 2 Ferrocytochrome C + 2 H+ + Pyruvate  (cytosol)
   Genes: SAG0108_RS115285 or QOR44_RS04470 or WP_000197060.1 or SAG0108_RS115140

11. 2-aceto-2-hydroxybutanoate synthase, EC 2.2.1.6
   2-Oxobutanoate + H+ + Pyruvate => (S)-2-Aceto-2-hydroxybutanoate + CO2  (cytosol)
   Genes: alsS

12. D-Lactate Dehydrogenase, EC 1.1.1.28
   D-lactate + NAD+ <=> H+ + NADH + Pyruvate  (cytosol)
   Genes: SAG0108_RS116420 or SAG0108_RS116420

13. pyruvate formate lyase, EC 2.3.1.54
   CoA + Pyruvate => Acetyl-CoA + Formate  (cytosol)
   Genes: (SAG0108_RS117945 or SAG0108_RS113620) or (SAG0108_RS119695 or SAG0108_RS117975)

14. L-Lactate dehydrogenase (ubiquinone), EC 1.1.2.3
   L-lactate + Ubiquinone-8 => Pyruvate + Ubiquinol-8  (cytosol)
   Genes: SAG0108_RS115140 or WP_000197060.1 or QOR44_RS04470 or SAG0108_RS115285

15. L-Lactate dehydrogenase (menaquinone), EC 1.1.2.3
   L-lactate + Menaquinone 8 => Menaquinol 8 + Pyruvate  (cytosol)
   Genes: SAG0108_RS115285 or QOR44_RS04470 or WP_000197060.1 or SAG0108_RS115140

16. Malic Enzyme (NADP), EC 1.1.1.40
   L-malate + NADP+ => CO2 + NADPH + Pyruvate  (cytosol)
   Genes: SAG0108_RS114370

17. phosphoenolpyruvate carboxylase, reversible, EC 4.1.1.31
   H+ + Oxaloacetate + phosphate <=> CO2 + H2O + Phosphoenolpyruvate  (cytosol)
   Genes: WP_000019267.1 or SAG0108_RS116105

18. Dihydroxyacetone phosphotransferase, EC 2.7.1.121
   glycerone + Phosphoenolpyruvate => Dihydroxyacetone phosphate + Pyruvate  (cytosol)
   Genes: SAG0108_RS113285 or SAG0108_RS113285 or SAG0108_RS113280 or SAG0108_RS113275

19. Pyrophosphate:acetate phosphotransferase
   Acetate + Diphosphate => Acetyl phosphate + phosphate  (cytosol)
   Genes: SAG0108_RS117570 or arcC or SAG0108_RS117875 or arcC

20. D-Lactate dehydrogenase irreversible, EC 1.1.2.4, 1.1.2.5
   2 Ferricytochrome c + D-lactate => 2 Ferrocytochrome C + 2 H+ + Pyruvate  (cytosol)
   Genes: SAG0108_RS116420

21. Hydroxyacylglutathione Hydrolase, EC 3.1.2.6
   H2O + (R)-S-lactoylglutathionate(1-) => Reduced glutathione + H+ + D-lactate  (cytosol)
   Genes: SAG0108_RS120590

22. Lactoylglutathione Lyase, EC 4.4.1.5
   Reduced glutathione + methylglyoxal => (R)-S-lactoylglutathionate(1-)  (cytosol)
   Genes: gloA or SAG0108_RS112535

23. D-lactate dehydrogenase, EC 1.1.2.4
   D-lactate + Ubiquinone-8 => Pyruvate + Ubiquinol-8  (cytosol)
   Genes: SAG0108_RS116420

Genes: WP_000323650.1, SAG0108_RS118505, SAG0108_RS116705, SAG0108_RS116700, alsS, SAG0108_RS119045, WP_000047534.1, SAG0108_RS120585, SAG0108_RS113935, WP_000106178.1, SAG0108_RS113735, SAG0108_RS118500, SAG0108_RS119995, QOR44_RS07990, SAG0108_RS113285, SAG0108_RS113280, SAG0108_RS113275, SAG0108_RS116420, SAG0108_RS120590, SAG0108_RS117440, gloA, SAG0108_RS112535, SAG0108_RS115285, QOR44_RS04470, WP_000197060.1, SAG0108_RS115140, SAG0108_RS114370, SAG0108_RS117945, SAG0108_RS113620, SAG0108_RS119695, SAG0108_RS117975, WP_000019267.1, SAG0108_RS116105, SAG0108_RS117570, arcC, SAG0108_RS117875, WP_032455382.1, SAG0108_RS111875